AGORA2 Escherichia coli KTE61: Glutathione metabolism
Organism: Escherichia coli KTE61
11 reactions and 24 genes.

- L-cysteinylglycine + H2O → L-cysteine + Glycine in the cytosol. Alanyl Aminopeptidase (Cys-Gly) (EC 3.4.11.1, 3.4.11.2, 3.4.11.23, 3.4.13.-, 3.4.13.18), encoded by (WP_001018194.1 or A1SU_RS21430) or A1SU_RS00145 or A1SU_RS10160 or A1SU_RS17590 or A1SU_RS21025 or A1SU_RS18190 or (A1SU_RS09495 or WP_000133592.1) or (A1SU_RS18190 or A1SU_RS22630).
- ATP + L-cysteine + L-glutamate → ADP + gamma-L-Glutamyl-L-cysteine + H+ + phosphate in the cytosol. Gamma-Glutamylcysteine Synthetase (EC 6.3.2.2), encoded by WP_001130654.1 or WP_000611804.1 or A1SU_RS08765.
- ATP + gamma-L-Glutamyl-L-cysteine + Glycine → ADP + Reduced glutathione + H+ + phosphate in the cytosol. Glutathione Synthetase (EC 6.3.2.3), encoded by A1SU_RS07195 or WP_000593273.1.
- 15(S)-HPETE(1-) + 2 Reduced glutathione ⇌ Oxidized glutathione + H2O + (15S)-15-Hydroxy-5,8,11-cis-13-trans-eicosatetraenoate in the cytosol. Glutathione: 15-HPETE oxidoreductase, encoded by A1SU_RS13620 or WP_001154168.1.
- 2 Reduced glutathione + NADP+ ⇌ Oxidized glutathione + H+ + NADPH in the cytosol. glutathione disulfide reductase (EC 1.8.1.7), encoded by A1SU_RS04255 or WP_000160808.1.
- 2 Reduced glutathione + Hydrogen peroxide → Oxidized glutathione + 2 H2O in the cytosol. Glutathione Peroxidase (EC 1.11.1.9), encoded by (A1SU_RS13620 or WP_001154168.1) or (WP_001154168.1 or A1SU_RS13620).
- 5-oxoprolinate + ATP + 2 H2O → ADP + L-glutamate + H+ + phosphate in the cytosol. 5-Oxoproline Amidohydrolase (ATP-Hydrolysing) (Ir) (EC 3.5.2.9), encoded by WP_016239718.1 or A1SU_RS07235.
- L-3-Cyanoalanine + L-glutamate + H+ ⇌ gamma-Glutamyl-beta-cyanoalanine + H2O in the cytosol. (5-Glutamyl)-peptide:amino-acid 5-glutamyltransferase (EC 2.3.2.2), encoded by A1SU_RS04510 or WP_000595082.1.
- L-3-Cyanoalanine + L-glutamate + 2 H+ → gamma-Glutamyl-3-aminopropiononitrile + CO2 + H2O in the cytosol. (5-Glutamyl)-peptide:amino-acid 5-glutamyltransferase (EC 2.3.2.2), encoded by A1SU_RS04510 or WP_000595082.1.
- L-cysteinylglycine + L-glutamate → Reduced glutathione + H2O in the cytosol. Gamma-glutamyltransferase (EC 2.3.2.2), encoded by WP_000595082.1 or A1SU_RS04510.
- N1,N8-Bis(glutathionyl)spermidine + Hydroperoxide ⇌ H2O + ROH + Trypanothione disulfide in the cytosol. trypanothione:hydroperoxide oxidoreductase, encoded by WP_001068682.1.